One subsystem of Path2Models BMID000000142687, a genome-scale metabolic model of Streptococcus equi subsp. zooepidemicus (strain ATCC 35246 / C74-63): 19 reactions and 19 genes.
The model assigns no subsystems; reactions are grouped by the KEGG pathway of their KEGG reaction, so a group may be only a fragment of its pathway. Arrows are two-way because the pipeline did not curate directions.

- D-fructofuranose 1,6-bisphosphate(4-) <=> D-glyceraldehyde 3-phosphate + glycerone phosphate in the intracellular. D-fructose-1,6-bisphosphate D-glyceraldehyde-3-phosphate-lyase (glycerone-phosphate-forming) (EC 4.1.2.13), encoded by SeseC_02318.
- pyruvate + D-glyceraldehyde 3-phosphate <=> 2-dehydro-3-deoxy-6-phosphonato-D-gluconate(3-) in the intracellular. 2-dehydro-3-deoxy-D-gluconate-6-phosphate D-glyceraldehyde-3-phosphate-lyase (EC 4.1.2.-, 4.1.2.14), encoded by SeseC_00840 or SeseC_01682.
- H(+) + 2-dehydro-3-deoxy-6-phosphonato-D-gluconate(3-) + ADP <=> ATP + 2-dehydro-3-deoxy-D-gluconate in the intracellular. ATP:2-dehydro-3-deoxy-D-gluconate 6-phosphotransferase (EC 2.7.1.45), encoded by SeseC_00835 or SeseC_01684.
- D-glyceraldehyde 3-phosphate + acetaldehyde <=> 2-deoxy-D-ribofuranose 5-phosphate(2-) in the intracellular. 2-deoxy-D-ribose-5-phosphate acetaldehyde-lyase (D-glyceraldehyde-3-phosphate-forming) (EC 4.1.2.4), encoded by SeseC_01230.
- H(+) + 2-deoxy-D-ribofuranose 5-phosphate(2-) + ADP <=> ATP + Deoxyribose in the intracellular. R02750 (EC 2.7.1.15), encoded by SeseC_00566.
- 2-deoxy-alpha-D-ribose 1-phosphate(2-) <=> 2-deoxy-D-ribofuranose 5-phosphate(2-) in the intracellular. 2-deoxy-D-ribose 1-phosphate 1,5-phosphomutase (EC 5.4.2.7), encoded by SeseC_01522.
- sedoheptulose 7-phosphate(2-) + D-glyceraldehyde 3-phosphate <=> D-xylulose 5-phosphate(2-) + D-ribose 5-phosphate in the intracellular. Sedoheptulose-7-phosphate:D-glyceraldehyde-3-phosphate glycolaldehyde transferase (EC 2.2.1.1), encoded by SeseC_00135 or SeseC_00137 or SeseC_02141.
- H(+) + AMP + 5-phosphoribosyl diphosphate <=> ATP + D-ribose 5-phosphate in the intracellular. ATP:D-ribose-5-phosphate diphosphotransferase (EC 2.7.6.1), encoded by SeseC_00024 or SeseC_01373.
- alpha-D-ribose 1-phosphate(2-) <=> D-ribose 5-phosphate in the intracellular. D-Ribose 1,5-phosphomutase (EC 5.4.2.2, 5.4.2.7), encoded by SeseC_01522 or SeseC_01237.
- H(+) + ADP + D-ribose 5-phosphate <=> ATP + beta-D-ribose in the intracellular. ATP:D-ribose 5-phosphotransferase (EC 2.7.1.15), encoded by SeseC_00566.
- D-ribulose 5-phosphate(2-) <=> D-ribose 5-phosphate in the intracellular. D-ribose-5-phosphate aldose-ketose-isomerase (EC 5.3.1.20, 5.3.1.6), encoded by SeseC_01523.
- D-xylulose 5-phosphate(2-) <=> D-ribulose 5-phosphate(2-) in the intracellular. D-Ribulose-5-phosphate 3-epimerase (EC 5.1.3.1), encoded by SeseC_00313.
- D-xylulose 5-phosphate(2-) + D-erythrose 4-phosphate(2-) <=> D-glyceraldehyde 3-phosphate + beta-D-fructofuranose 6-phosphate(2-) in the intracellular. D-Fructose 6-phosphate:D-glyceraldehyde-3-phosphate glycolaldehyde transferase (EC 2.2.1.1), encoded by SeseC_00135 or SeseC_00137 or SeseC_02141.
- D-erythrose 4-phosphate(2-) + beta-D-fructofuranose 6-phosphate(2-) <=> sedoheptulose 7-phosphate(2-) + D-glyceraldehyde 3-phosphate in the intracellular. sedoheptulose-7-phosphate:D-glyceraldehyde-3-phosphate glyceronetransferase (EC 2.2.1.2), encoded by SeseC_02144.
- H(+) + D-fructofuranose 1,6-bisphosphate(4-) + ADP <=> ATP + beta-D-fructofuranose 6-phosphate(2-) in the intracellular. ATP:D-fructose-6-phosphate 1-phosphotransferase (EC 2.7.1.11), encoded by SeseC_01167.
- beta-D-fructofuranose 6-phosphate(2-) <=> alpha-D-glucose 6-phosphate(2-) in the intracellular. alpha-D-Glucose 6-phosphate ketol-isomerase (EC 5.3.1.9), encoded by SeseC_00235.
- alpha-D-glucose 6-phosphate(2-) <=> beta-D-glucose 6-phosphate(2-) in the intracellular. alpha-D-Glucose 6-phosphate ketol-isomerase (EC 5.1.3.15, 5.3.1.9), encoded by SeseC_00235.
- H2O + D-fructofuranose 1,6-bisphosphate(4-) <=> beta-D-fructofuranose 6-phosphate(2-) + phosphate in the intracellular. D-Fructose-1,6-bisphosphate 1-phosphohydrolase (EC 3.1.3.11), encoded by SeseC_01167.
- H(+) + AMP + D-fructofuranose 1,6-bisphosphate(4-) <=> ADP + beta-D-fructofuranose 6-phosphate(2-) in the intracellular. ADP:D-fructose-6-phosphate 1-phosphotransferase (EC 2.7.1.146), encoded by SeseC_01167.

Subsystem: Pentose phosphate pathway